bin_143 (David-Lee86/min-com-choc): coenzyme A biosynthesis I (prokaryotic)
Organism: an organism or community that the file does not name
4 reactions and 3 genes.

- (R)-4'-phosphopantothenate + L-cysteine + CTP → (R)-4'-phosphopantothenoyl-L-cysteine + diphosphate + CMP + H+ in the cytosol. phosphopantothenate-cysteine ligase, encoded by bin_143_contig2_10449_11579_-.
- H+ + (R)-4'-phosphopantothenoyl-L-cysteine → 4'-phosphopantetheine + CO2 in the cytosol. N-[(R)-4'-Phosphopantothenoyl]-L-cysteine carboxy-lyase, encoded by bin_143_contig2_10449_11579_-.
- H+ + 4'-phosphopantetheine + ATP → 3'-dephospho-CoA + diphosphate in the cytosol. ATP:pantetheine-4'-phosphate adenylyltransferase, no gene assigned.
- 3'-dephospho-CoA + ATP → CoA + ADP + H+ in the cytosol. ATP:dephospho-CoA 3'-phosphotransferase, encoded by (bin_143_contig2_399893_400159_-) or (bin_143_contig2_400131_400478_-).